model_modified (SysBioChalmers/EnzymeConstrained_humanModels): Isolated
Organism: Homo sapiens
150 reactions and 1060 genes.

1. HMR_0024
   fatty acid-ligands + PPARA -> activation-ppara  (nucleus)
   Genes: (TBL1X and NCOR1 and HDAC3 and TBL1XR1 and NCOR2) or (CREBBP and NCOA3 and NCOA2) or (SIN3A and NCOR2) or (NCOR1 and SIN3A) or (NCOR1 and SIN3A and HDAC3 and NCOR2) or RORA or SMARCD3 or NCOA1 or FHL2 or MED1 or NR1D1 or SIN3B or HELZ2 or GRHL1 or TGS1 or CARM1 or ANKRD1 or FABP1 or CHD9 or RXRA or PPARA or NCOA6

2. Carboxylesterase (HMR_8643), EC 3.1.1.1, 3.1.1.84, 3.1.1.56
   cocaine + H2O -> benzoate + ecgonine-methyl ester + H+  (cytosol)
   Genes: CES5A or CES3 or CES2 or CES1 or ENSG00000261972 or ENSG00000262243

3. HMR_8645, EC 3.1.1.84
   cocaine + H2O -> benzoate + ecgonine-methyl ester + H+  (endoplasmic reticulum)
   Genes: CES2

4. HMR_8648, EC 3.1.1.3
   ecgonine-methyl ester + H2O -> ecgonine + H+ + methanol  (endoplasmic reticulum)
   Genes: AADAC

5. HMR_1404
   8-peroxy-docosahexaenoate + H+ <-> DHA + O2-  (cytosol)
   Evidence: PMID 10694406

6. HMR_1403
   7-peroxy-docosahexaenoate + H+ <-> DHA + O2-  (cytosol)
   Evidence: PMID 10694406

7. HMR_1405
   DHA + O2- -> 10-peroxy-docosahexaenoate + H+  (cytosol)
   Evidence: PMID 10694406

8. HMR_1415
   10-peroxy-docosahexaenoate + ascorbate + O2 -> 14-hydroperoxy-H4-neuroprostane + monodehydroascorbate  (cytosol)
   Evidence: PMID 12088281, 10694406

9. HMR_1428
   14-hydroperoxy-H4-neuroprostane + ascorbate + H+ <-> 14-hydroxy-E4-neuroprostane + dehydroascorbic acid + H2O  (cytosol)
   Evidence: PMID 12088281, 10694406

10. HMR_1420
   7-hydroperoxy-H4-neuroprostane + ascorbate + H+ <-> 7-hydroxy-E4-neuroprostane + dehydroascorbic acid + H2O  (cytosol)
   Evidence: PMID 10694406, 12088281

11. HMR_1421
   7-hydroperoxy-H4-neuroprostane + ascorbate + H+ <-> 7-hydroxy-D4-neuroprostane + dehydroascorbic acid + H2O  (cytosol)
   Evidence: PMID 12088281, 10694406

12. HMR_1422
   10-hydroperoxy-H4-neuroprostane + ascorbate + H+ <-> 10-hydroxy-E4-neuroprostane + dehydroascorbic acid + H2O  (cytosol)
   Evidence: PMID 12088281, 10694406

13. HMR_1423
   10-hydroperoxy-H4-neuroprostane + ascorbate + H+ <-> 10-hydroxy-D4-neuroprostane + dehydroascorbic acid + H2O  (cytosol)
   Evidence: PMID 12088281, 10694406

14. HMR_1424
   11-hydroperoxy-H4-neuroprostane + ascorbate + H+ <-> 11-hydroxy-E4-neuroprostane + dehydroascorbic acid + H2O  (cytosol)
   Evidence: PMID 10694406, 12088281

15. HMR_1425
   11-hydroperoxy-H4-neuroprostane + ascorbate + H+ <-> 11-hydroxy-D4-neuroprostane + dehydroascorbic acid + H2O  (cytosol)
   Evidence: PMID 12088281, 10694406

16. HMR_1426
   13-hydroperoxy-H4-neuroprostane + ascorbate + H+ <-> 13-hydroxy-E4-neuroprostane + dehydroascorbic acid + H2O  (cytosol)
   Evidence: PMID 12088281, 10694406

17. HMR_1429
   14-hydroperoxy-H4-neuroprostane + ascorbate + H+ <-> 14-hydroxy-D4-neuroprostane + dehydroascorbic acid + H2O  (cytosol)
   Evidence: PMID 12088281, 10694406

18. HMR_1432
   20-hydroperoxy-H4-neuroprostane + ascorbate + H+ <-> 20-hydroxy-D4-neuroprostane + dehydroascorbic acid + H2O  (cytosol)
   Evidence: PMID 12088281, 10694406

19. HMR_1433
   20-hydroperoxy-H4-neuroprostane + ascorbate + H+ <-> 20-hydroxy-E4-neuroprostane + dehydroascorbic acid + H2O  (cytosol)
   Evidence: PMID 12088281, 10694406

20. HMR_9542, EC 1.14.17.3
   dehydroascorbic acid + H2O + peptidylamidoglycolate <-> ascorbate + H+ + O2 + peptidylglycine  (cytosol)
   Genes: PAM

21. HMR_1406
   11-peroxy-docosahexaenoate + H+ <-> DHA + O2-  (cytosol)
   Evidence: PMID 10694406

22. HMR_1407
   14-peroxy-docosahexaenoate + H+ <-> DHA + O2-  (cytosol)
   Evidence: PMID 10694406

23. HMR_1408
   16-peroxy-docosahexaenoate + H+ <-> DHA + O2-  (cytosol)
   Evidence: PMID 10694406

24. HMR_1409
   17-peroxy-docosahexaenoate + H+ <-> DHA + O2-  (cytosol)
   Evidence: PMID 10694406

25. HMR_1410
   2 DHA + 3 O2 -> 11-peroxy-docosahexaenoate + 4-hydroperoxy-H4-neuroprostane + H+  (cytosol)
   Evidence: PMID 12088281, 10694406

26. HMR_1418
   4-hydroperoxy-H4-neuroprostane + 2 H+ <-> 4-hydroxy-D4-neuroprostane + H2O  (cytosol)
   Evidence: PMID 12088281, 10694406

27. HMR_1419
   4-hydroperoxy-H4-neuroprostane + 2 H+ <-> 4-hydroxy-E4-neuroprostane + H2O  (cytosol)
   Evidence: PMID 12088281, 10694406

28. HMR_1411
   2 DHA + 3 O2 -> 11-peroxy-docosahexaenoate + 7-hydroperoxy-H4-neuroprostane + H+  (cytosol)
   Evidence: PMID 12088281, 10694406

29. HMR_1412
   2 DHA + 3 O2 -> 10-hydroperoxy-H4-neuroprostane + 14-peroxy-docosahexaenoate + H+  (cytosol)
   Evidence: PMID 12088281, 10694406

30. HMR_1413
   2 DHA + 3 O2 -> 11-hydroperoxy-H4-neuroprostane + 7-peroxy-docosahexaenoate + H+  (cytosol)
   Evidence: PMID 12088281, 10694406

31. HMR_1414
   2 DHA + 3 O2 -> 13-hydroperoxy-H4-neuroprostane + 17-peroxy-docosahexaenoate + H+  (cytosol)
   Evidence: PMID 12088281, 10694406

32. HMR_1427
   13-hydroperoxy-H4-neuroprostane + 2 H+ <-> 13-hydroxy-D4-neuroprostane + H2O  (cytosol)
   Evidence: PMID 12088281, 10694406

33. HMR_1416
   2 DHA + 3 O2 -> 14-peroxy-docosahexaenoate + 17-hydroperoxy-H4-neuroprostane + H+  (cytosol)
   Evidence: PMID 12088281, 10694406

34. HMR_1430
   17-hydroperoxy-H4-neuroprostane + 2 H+ <-> 17-hydroxy-E4-neuroprostane + H2O  (cytosol)
   Evidence: PMID 12088281, 10694406

35. HMR_1431
   17-hydroperoxy-H4-neuroprostane + 2 H+ <-> 17-hydroxy-D4-neuroprostane + H2O  (cytosol)
   Evidence: PMID 12088281, 10694406

36. HMR_1417
   2 DHA + 3 O2 -> 16-peroxy-docosahexaenoate + 20-hydroperoxy-H4-neuroprostane + H+  (cytosol)
   Evidence: PMID 12088281, 10694406

37. HMR_9464, EC 3.2.1.3, 3.2.1.10
   dextrin + H2O -> dextrin(n-1) + glucose  (cytosol)
   Genes: SI or KANSL3 or SAP130 or PRRT2 or SETD5 or EIF4EBP3 or MGAM or ENSG00000282607

38. HMR_9465, EC 3.2.1.10
   H2O + isomaltose -> 2 glucose  (extracellular)
   Genes: SI
   Evidence: PMID 17194452

39. HMR_9466, EC 2.7.1.-
   1-deoxy-1-(N6-lysino)-D-fructose + ATP <-> ADP + fructoselysine-3-phosphate + H+  (cytosol)
   Genes: FAM20B or FN3KRP or NOL9 or FN3K or FGGY
   Evidence: PMID 11016445

40. HMR_9467, EC 2.7.1.-
   ADP + fructoseglycine-ketone-3-phosphate + H+ <-> ATP + fructoseglycine  (cytosol)
   Genes: FAM20B or FN3KRP or NOL9 or FN3K or FGGY
   Evidence: PMID 11016445

41. HMR_9468, EC 3.4.24.16
   H2O + neurotensin -> neurotensin 1-10 + neurotensin 11-13  (cytosol)
   Genes: NLN
   Evidence: PMID 11284698, 9257187, 8869556

42. HMR_9469, EC 3.4.24.15
   dynorphin A-(1-8) + H2O -> dynorphin A-(1-5) + dynorphin A-(6-8)  (cytosol)
   Genes: THOP1
   Evidence: PMID 11284698, 8373360

43. HMR_9470, EC 1.1.1.14
   H+ + L-sorbose + NADH <-> L-iditol + NAD+  (cytosol)
   Genes: SORD
   Evidence: PMID 6870831

44. HMR_9471, EC 3.1.4.37
   2,3-cyclic-UMP + H2O -> 3-UMP + H+  (cytosol)
   Genes: CNP
   Evidence: PMID 12225906

45. HMR_9472, EC 3.4.14.9
   H2O + neuromedin B -> neuromedin B(1-3) + neuromedin B(4-10)  (cytosol)
   Genes: TPP1
   Evidence: PMID 12038963

46. HMR_9473, EC 3.4.17.1, 3.4.17.5
   H2O + neuromedin N -> leucine + neuromedin N(1-4)  (cytosol)
   Genes: CPA1 or CPA2 or CPA5 or CPA3 or CPA6
   Evidence: PMID 1309362

47. HMR_9474, EC 2.1.1.6
   hippurate + SAM -> O-methylhippurate + SAH  (cytosol)
   Genes: COMT or LRRC51 or TOMT
   Evidence: PMID 4436409

48. HMR_9475, EC 3.4.21.35
   2 H2O + somatostatin -> alanine + glycine + somatostatin fragment 3-14  (cytosol)
   Genes: KLK1 or KLK2
   Evidence: PMID 9355730

49. HMR_9476, EC 3.4.19.6
   H2O + TRH -> 5-oxoproline + histidyl-prolinamide  (cytosol)
   Genes: TRHDE
   Evidence: PMID 10491199

50. HMR_9477, EC 3.4.15.1
   H2O + N-acetyl-seryl-aspartyl-lysyl-proline -> lysyl-proline + N-acetyl-seryl-aspartate  (cytosol)
   Genes: ACE
   Evidence: PMID 11244003

51. HMR_9478, EC 3.4.15.-
   beta-casomorphin + H2O -> beta-casomorphin (1-6) + isoleucine  (cytosol)
   Genes: ACE2
   Evidence: PMID 10969042, 11815627

52. HMR_9479, EC 3.4.15.-
   H2O + neocasomorphin -> isoleucine + neocasomorphin (1-5)  (cytosol)
   Genes: ACE2
   Evidence: PMID 10969042, 11815627

53. HMR_9480, EC 3.4.15.-
   apelin-13 + H2O -> apelin-(1-12) + phenylalanine  (cytosol)
   Genes: ACE2
   Evidence: PMID 11815627, 10969042, 11384769

54. HMR_9481, EC 3.4.21.39
   2 H+ + H2O + kinetensin -> kinetensin 1-7 + leucine + phenylalanine  (cytosol)
   Genes: CMA1
   Evidence: PMID 1800960

55. HMR_9482, EC 3.4.17.1, 3.4.17.5
   H2O + kinetensin -> kinetensin 1-8 + leucine  (cytosol)
   Genes: CPA1 or CPA2 or CPA5 or CPA3 or CPA6
   Evidence: PMID 1800960

56. HMR_9483, EC 3.4.21.59
   2 H2O + kinetensin -> kinetensin 1-3 + kinetensin 4-8 + leucine  (extracellular)
   Genes: TPSD1 or TPSAB1 or TPSB2
   Evidence: PMID 1800960

57. HMR_9484, EC 3.6.1.17
   H2O + P1,P4-bis(5-guanosyl)-tetraphosphate -> GMP + GTP + 2 H+  (cytosol)
   Genes: NUDT2

58. HMR_9485, EC 3.2.1.14
   chitin + H2O -> chitin(n-1) + N-acetylglucosamine  (cytosol)
   Genes: MANSC1 or CHI3L1 or CHIT1 or CHIA or ENSG00000281818

59. HMR_9548, EC 3.1.4.45
   glycoprotein-N-acetyl-D-glucosaminyl-phospho-D-mannose + H2O <-> glycoprotein-phospho-D-mannose + N-acetylglucosamine  (cytosol)
   Genes: NAGPA

60. HMR_9487, EC 2.4.2.30
   (ADP-D-ribosyl)n+1-acceptor + NAD+ <-> (ADP-D-ribosyl)n-acceptor + H+ + nicotinamide  (cytosol)
   Genes: (TNKS2 and TNKS) or PARP3 or PARP12 or PARP4 or ZC3HAV1 or PARP11 or PARP2 or PARP6 or PARP9 or PARP16 or PARP1 or PARP8 or TIPARP or PARP14 or PARP15 or PARP10 or ENSG00000285372

61. HMR_9490, EC 3.1.2.15
   H2O + ubiquitin C terminal thiolester -> thiol + ubiquitin  (cytosol)
   Genes: USP2 or USP28 or USP36 or USP13 or OTUD5 or USP33 or CYLD or USP40 or USP48 or USP14 or USP11 or USP10 or USP31 or USP42 or USP46 or USP5 or USP4 or ENSG00000114374 or USP34 or USP35 or USP45 or STAMBP or USP22 or USP9X or USP6 or USP29 or USP26 or USP30 or PAN2 or USP15 or USP37 or USP44 or USP20 or STAMBPL1 or USP8 or USP3 or USP21 or USP12 or USP43 or USP25 or USP16 or USP41P or USP24 or USP1 or USP49 or USP38 or USP47 or USP32 or USP19 or USP18 or USP7 or USP17L2 or USP17L5 or USP17L30 or USP17L26 or USP17L25 or USP17L28 or USP17L29 or USP17L24 or USP17L27 or USP51 or USP17L22 or USP27X

62. HMR_9491, EC 6.3.2.19
   L-lysine + ATP + ubiquitin -> N-ubiquityllysine + AMP + PPi  (cytosol)
   Genes: (RNF40 and RNF20) or (UBA2 and SAE1) or (RNF2 and RING1) or HECW1 or MYCBP2 or MYLIP or UBE3C or RNF216 or UBR7 or RNF14 or UBR2 or UBA6 or RNF19A or NEDD4L or NEDD4 or RNF126 or RAD18 or HLTF or UBE2D1 or CHFR or MKRN2 or UBE2T or UBE2A or UBE2K or ITCH or UBE2D4 or CNOT4 or RNF13 or HACE1 or HUWE1 or BRAP or MUL1 or RNF31 or HECTD1 or MARCHF2 or CDC34 or CCNB1IP1 or RNF125 or MIB1 or MID1 or MGRN1 or STUB1 or UBE2I or HERC1 or UBE2W or UBR5 or CBLL1 or NRF1 or UBE2R2 or NEURL1 or UBE2S or RNF167 or SMURF2 or UBE2D3 or PRPF19 or UBE4A or CBL or RNF8 or RNF130 or UBE3A or CBLB or FANCL or BIRC6 or RNF19B or RNF146 or UBE2B or TRIM32 or RBBP6 or WWP1 or HECTD3 or UBR4 or HERC2 or UBE2M or UBE4B or UBA1 or UBE2D2 or TRAF7 or TRIM5 or UBE2G1 or RNF128 or MKRN1 or RNF138 or MDM2 or MARCHF7 or RNF144B or BARD1 or HECW2 or HERC3 or RNF185 or MARCHF9 or UBE2Q2 or CBLC or COP1 or UBR3 or MARCHF4 or UBA3 or MARCHF1 or MARCHF6 or RNF217 or SHPRH or UHRF2 or LRSAM1 or HERC4 or UBE3B or RNF144A or TRIP12 or TRIM11 or SH3RF1 or SH3RF2 or UBE2L6 or TRIM63 or UBE2Z or UBR1 or AMFR or UBE2J2 or UBE2Q1 or SYVN1 or ZSWIM2 or RNF149 or RNF25 or RCHY1 or RNF123 or RNF180 or HECTD2 or MARCHF8 or RAG1 or RNF187 or RFWD3 or UBE2E3 or UBE2E1 or RNF139 or SH3RF3 or MARCHF10 or MARCHF3 or UBE2C or CBLL2 or UBE2O or RNF152 or UBE2U or UBE2N or MKRN3 or ZNRF2 or RNF182 or PJA1 or SIAH2 or RNF41 or UBA7 or UBE2E2 or TTC3 or ENSG00000183574 or MARCHF11 or UBE2F or UBE2G2 or PRKN or UBE2L3 or ZNRF1 or UBE2H or NHLRC1 or RNF133 or SIAH1 or TRIM33 or MIB2 or TOPORS or MARCHF5 or WWP2 or SMURF1 or UBE2J1 or DZIP3 or PJA2 or RNF5 or ENSG00000206287 or NEURL1B or UBE2QL1 or ENSG00000223767 or ENSG00000225452 or ENSG00000226788 or ENSG00000227277 or ENSG00000228405 or ENSG00000228520 or ENSG00000228907 or ENSG00000231115 or ENSG00000235107 or RNF103 or RNF115 or UHRF1 or UBE2NL or ENSG00000276802 or ENSG00000277278 or ENSG00000278545 or ENSG00000278787 or ENSG00000284126 or ENSG00000285152 or ENSG00000285426

63. HMR_9492, EC 5.2.1.8
   peptidylproline-(omega=0) <-> peptidylproline-(omega=180)  (cytosol)
   Genes: (PPIE and PPWD1 and PPIL1 and PPIL3) or FKBP4 or FKBP6 or FKBP7 or FKBP1A or FKBP5 or PPIL2 or FKBP3 or PIN4 or FKBP8 or FKBP14 or PPIF or NKTR or FKBP1B or FKBP9 or PIN1 or PPIL4 or FKBP11 or PPIG or FKBP10 or CWC27 or PPIB or PPIC or PPID or PPIH or FKBP2 or PPIL6 or PPIA or PPIAL4G or PPIAL4A or PPIAL4C or PPIAL4E

64. HMR_9495, EC 2.3.1.48
   CoA + histone-N6-acetyl-L-lysine <-> acetyl-CoA + histone-L-lysine  (cytosol)
   Genes: (CREBBP and NCOA3) or KAT6A or NCOA1 or EP300 or KAT8 or KAT2A or KAT2B or GTF3C4 or HAT1 or CDY2B or ELP3 or CLOCK or KAT7 or KAT6B or CDY1 or CDY1B or KAT5 or CDY2A or OGA or ENSG00000281813

65. HMR_9527, EC 2.3.1.5
   acetanilide + CoA <-> acetyl-CoA + aniline  (cytosol)
   Genes: NAT2 or NAT1

66. HMR_9496, EC 2.3.2.13
   L-glutamine + alkylamine -> N5-alkylglutamine + NH3  (cytosol)
   Genes: TGM1 or TGM5 or F13A1 or TGM3 or F13B or TGM7 or TGM4 or TGM6 or TGM2 or ENSG00000281886 or ENSG00000285348

67. HMR_9497, EC 3.6.1.29
   apppA + H2O -> ADP + AMP + 2 H+  (cytosol)
   Genes: FHIT

68. HMR_9499, EC 3.1.2.22
   H2O + S-palmitoylprotein -> L-cysteine + palmitate  (cytosol)
   Genes: PPT1 or ENSG00000168452 or ENSG00000206256 or ENSG00000206329 or PPT2 or ENSG00000227600 or ENSG00000228116 or ENSG00000231618 or ENSG00000236649 or ENSG00000239974 or ENSG00000240389 or ENSG00000240592 or EGFL8 or ENSG00000242038 or ENSG00000243897 or ENSG00000244444

69. HMR_9498, EC 2.1.1.63
   L-cysteine + DNA containing 6-O-methylguanine <-> S-methyl-L-cysteine + DNA containing guanine  (cytosol)
   Genes: MGMT

70. HMR_9500, EC 2.1.1.77
   L-isoaspartate-methyl ester + H+ + SAH <-> L-isoaspartate + SAM  (cytosol)
   Genes: PCMT1

71. HMR_9501, EC 1.6.2.4
   2 ferrocytochrome C + H+ + NADP+ <-> 2 ferricytochrome C + NADPH  (cytosol)
   Genes: POR

72. HMR_9502, EC 3.4.21.26
   H2O + oxytocin -> glycinamide + 2 H+ + oxytocin 1-8  (cytosol)
   Genes: PREP

73. HMR_9503, EC 2.7.11.14
   ATP + rhodopsin -> ADP + phosphorhodopsin  (cytosol)
   Genes: GRK7 or GRK1 or ENSG00000281988

74. HMR_9504, EC 2.1.1.67
   6-methylmercaptopurine + H+ + SAH <-> SAM + thiopurine  (cytosol)
   Genes: TPMT

75. HMR_9505, EC 6.3.2.25
   ADP + alpha tubulin + H+ + Pi <-> ATP + detyrosinated alpha-tubulin + tyrosine  (cytosol)
   Genes: TTL or BRPF1 or TTLL10

76. HMR_9506, EC 3.1.3.32
   3-phosphopolynucleotide + H2O -> Pi + polynucleotide  (cytosol)
   Genes: PNKP

77. HMR_9507, EC 3.1.3.33
   5-phosphopolynucleotide + H2O -> Pi + polynucleotide  (cytosol)
   Genes: RNGTT

78. HMR_9508, EC 2.7.7.50
   (5)ppPur-mRNA + GTP + H+ <-> G(5)pppR-RNA + PPi  (cytosol)
   Genes: RNGTT

79. HMR_9509, EC 2.1.1.56
   G(5)pppR-RNA + H+ + SAM <-> m7G(5')pppR-RNA + SAH  (cytosol)
   Genes: RNMT

80. HMR_9510, EC 2.1.1.57
   H+ + m7G(5')pppRm-RNA (mRNA containing a 2'-O-methylpurine cap) + SAH <-> m7G(5')pppR-RNA + SAM  (cytosol)
   Genes: CMTR1

81. HMR_9511, EC 2.1.1.62
   H+ + m7G(5')pppm6Am (mRNA containing an N6,2'-O-dimethyladenosine cap) + SAH <-> m7G(5')pppAm + SAM  (cytosol)
   Genes: METTL3

82. HMR_9512, EC 2.3.1.97
   CoA + N-tetradecanoylglycylpeptide <-> glycylpeptide + myristoyl-CoA  (cytosol)
   Genes: NMT1 or NMT2

83. HMR_9513, EC 3.5.3.18
   H2O + NG,NG-dimethyl-L-arginine -> citrulline + dimethylamine  (cytosol)
   Genes: DDAH1 or ENSG00000206395 or DDAH2 or ENSG00000225635 or ENSG00000226634 or ENSG00000227317 or ENSG00000228128 or ENSG00000233076

84. HMR_9514, EC 1.14.13.8
   NADPH + O2 + trimethylamine -> H2O + NADP+ + trimethylamine-N-oxide  (cytosol)
   Genes: FMO3 or FMO1 or FMO4 or FMO2 or FMO5

85. HMR_9515, EC 3.1.1.53
   H2O + N-acetyl-O-acetylneuraminate -> acetate + N-acetylneuraminate  (cytosol)
   Genes: SIAE

86. HMR_9518, EC 2.4.2.29
   guanine + tRNA-queuine <-> queuine + tRNA-guanine  (cytosol)
   Genes: QTRT2 or QTRT1

87. HMR_9519, EC 2.1.1.214, 2.1.1.215, 2.1.1.216
   H+ + SAH + tRNA containing N2-methylguanine <-> SAM + tRNA-guanine  (cytosol)
   Genes: TRMT11 or TRMT1 or TRMT1L

88. HMR_9520, EC 2.1.1.33
   H+ + SAH + tRNA containing N7-methylguanine <-> SAM + tRNA-guanine  (cytosol)
   Genes: METTL1

89. HMR_9521, EC 2.8.1.-
   H+ + SAH + tRNA containing 5-methylaminomethyl-2-thiouridylate <-> SAM + tRNA containing 5-aminomethyl-2-thiouridine  (cytosol)
   Genes: TRMU

90. HMR_9522, EC 3.1.1.29
   H2O + N-substituted aminoacyl tRNA -> N-substituted amino acid + tRNA  (cytosol)
   Genes: PTRH2 or MRPL58 or PTRH1

91. HMR_9523, EC 2.5.1.75
   PPi + tRNA containing 6-isopentenyladenosine <-> dimethylallyl-PP + tRNA  (cytosol)
   Genes: TRIT1

92. HMR_9524, EC 5.4.99.12
   tRNA-pseudouridine <-> tRNA-uridine  (cytosol)
   Genes: PUS1

93. HMR_9525, EC 2.1.1.137
   arsenite + 3 H+ + SAM <-> methylarsonate + SAH  (cytosol)
   Genes: AS3MT

94. HMR_9528, EC 2.7.11.15
   [beta-adrenergic-receptor] + ATP + H+ -> ADP + phospho-[beta adrenergic receptor]  (cytosol)
   Genes: GRK3 or GRK2

95. HMR_9529, EC 3.5.1.28
   H2O + N-acetylmuramoyl-ala -> alanine + N-acetylmuramate  (cytosol)
   Genes: PGLYRP1 or PGLYRP3 or PGLYRP2 or PGLYRP4

96. HMR_9530, EC 3.5.1.26
   H2O + N4-(acetyl-beta-D-glucosaminyl)asparagine -> aspartate + H+ + N-acetyl-beta-D-glucosaminylamine  (cytosol)
   Genes: AGA

97. HMR_9531, EC 3.5.1.52
   4-N-(n-acetyl-D-glucosaminyl)-protein + H2O -> N-acetyl-beta-D-glucosaminylamine + peptide-L-aspartate  (cytosol)
   Genes: NGLY1

98. HMR_9532, EC 1.14.11.16
   AKG + O2 + peptide-L-aspartate -> CO2 + peptide-3-hydroxy-L-aspartate + succinate  (cytosol)
   Genes: HIF1AN or ASPH

99. HMR_9534, EC 3.5.1.4
   (indol-3-yl)acetamide + H2O -> H+ + indoleacetate + NH3  (cytosol)
   Genes: FAAH2

100. HMR_9535, EC 2.7.11.4
   3-methyl-2-oxobutanoate-dehydrogenase-phosphate + ADP <-> 3-methyl-2-oxobutanoate-dehydrogenase + ATP + H+  (cytosol)
   Genes: BCKDK

101. HMR_9536, EC 3.1.4.43
   H2O + sn-glycero-3-phospho-1-inositol -> glycerol + H+ + inositol-1-phosphate  (cytosol)
   Genes: GDPD2 or ANXA3

102. HMR_9537, EC 3.1.4.44
   H2O + sn-glycero-3-phospho-1-inositol -> H+ + inositol + sn-glycerol-3-phosphate  (cytosol)
   Genes: GDE1

103. HMR_9538, EC 1.6.5.2, 1.10.99.2
   H+ + NADH + vitamin K <-> NAD+ + reduced vitamin K  (cytosol)
   Genes: NQO2 or NQO1

104. HMR_9541, EC 2.3.2.8
   L-arginyl-protein + tRNA(arg) <-> [protein] + L-arginyl-tRNA(arg)  (cytosol)
   Genes: ATE1

105. HMR_9577, EC 2.7.11.1, 2.7.11.8, 2.7.11.9, 2.7.11.10, 2.7.11.11, 2.7.11.12, 2.7.11.13, 2.7.11.17, 2.7.11.21, 2.7.11.22, 2.7.11.24, 2.7.11.25, 2.7.11.30, 2.7.12.1, 2.7.12.2
   [protein] + ATP -> ADP + phosphoprotein  (cytosol)
   Genes: (TGFBR1 and TGFBR2) or (IKBKB and CHUK) or (CSNK2A1 and ENSG00000232960) or (TRPM7 and TRPM6) or (CSNK2A2 and ENSG00000232960) or (CSNK2A2 and CSNK2A1 and ENSG00000232960) or (CDK8 and CDK19) or (RAF1 and BRAF) or CAMKK1 or PRKAR2B or MAP3K14 or MAP3K9 or CDKL3 or MARK4 or CDKL5 or CAMK1G or CDK11A or DYRK4 or MAP4K3 or MAP4K5 or CLK1 or PRKCH or VRK2 or MAP2K3 or DAPK2 or TRIO or MAPK9 or EIF2AK2 or CDK14 or CAMK2B or RIOK2 or CDK17 or WNK1 or HIPK2 or PKN2 or MAP2K4 or SLK or PRKCQ or CDK13 or PRKCZ or ROCK1 or MAST4 or MAPK6 or TESK2 or CAMK2A or MAP4K4 or RPS6KA2 or MYO3B or PRKACA or RPS6KA6 or SPEG or MARK2 or STK10 or MAP3K13 or NUAK1 or MARK3 or MAP2K7 or PAK3 or ARAF or MKNK1 or MOK or STK17B or ULK2 or MAP3K4 or MAST2 or EIF2AK1 or NLK or AURKA or MAPKAPK5 or IRAK3 or MAP3K20 or MAP3K1 or MYO3A or SRPK1 or CDC7 or MAST3 or MKNK2 or MAPK1 or CDKL1 or VRK1 or RPS6KA5 or SGK2 or STK4 or PAK5 or RIOK3 or PIM2 or CDK16 or STK24 or MAPK3 or SGK3 or RIPK2 or STK3 or MAP4K1 or DMPK or VRK3 or AURKC or DYRK1B or AKT2 or PRKD2 or MAST1 or CDK6 or PRKAG2 or LIMK1 or TESK1 or MAPK8 or BMPR1A or MAP3K8 or RPS6KB1 or PRKAR1A or MAP2K6 or MAPK10 or HIPK3 or CAMKK2 or MAK or MAPK14 or STK38 or CILK1 or PRP4K or TTK or CERT1 or CLK4 or CSNK1A1 or PRKAR2A or NEK11 or MAPKAPK3 or ACVR2B or NEK4 or ACVR1 or STK16 or PASK or STK25 or PRKD3 or AAK1 or MARK1 or AKT3 or CDK18 or NEK2 or RPS6KA1 or STK11 or SGK1 or NEK6 or NEK9 or MASTL or ACVR2A or CIT or PKN1 or CDK2 or ACVR1C or RIOK1 or GTF2F1 or STK35 or WNK4 or PRKCG or MAP2K2 or DYRK2 or PKMYT1 or EIF2AK4 or RIPK3 or PRKCSH or STK33 or PAK4 or MAP3K10 or PNCK or LATS1 or PRKAB2 or PRKAA1 or DSTYK or DCLK1 or CSNK1G2 or CDK7 or IRAK2 or CAMK1 or ROCK2 or ERN2 or STK26 or TAOK3 or SRPK2 or MAP3K7 or AMHR2 or CDK4 or ACVR1B or NEK3 or RPS6KC1 or CDK9 or PRPF4 or PIM1 or RIPK1 or NEK1 or MAP2K5 or ENSG00000137843 or CDK15 or PRKG2 or BMPR1B or BMP2K or CDKL2 or ACVRL1 or MAP3K12 or TSSK4 or ULK3 or PDPK1 or MINK1 or CSNK1D or MAPK4 or HUNK or AKT1 or PLK4 or MAP3K6 or PRKACB or DYRK3 or MAP3K21 or CDC42BPA or CAMK2D or PLK2 or MYLK4 or TLK2 or CASK or TAF1 or PSKH2 or CAMK2G or PAK1 or ATM or CHEK1 or TAOK2 or LATS2 or CSNK1G3 or NEK7 or UHMK1 or CAMK4 or STK32B or PRKCA or LRRK1 or TNIK or TTN or CDK20 or MAPK13 or BUB1B or SMG1 or DYRK1A or PINK1 or PSKH1 or KALRN or PKN3 or BRSK1 or TAOK1 or SIK3 or NEK8 or RPS6KA4 or PRKAA2 or TSSK3 or MAPKAPK2 or HIPK1 or STK36 or NUAK2 or PRKCI or SNRK or PRKCD or STK17A or CDK5 or FASTK or PRKACG or WNK2 or MELK or STK32C or ILK or WEE1 or MAPK7 or PRKCB or PLK1 or CDK12 or DAPK3 or ULK4 or MAP4K2 or PBK or MLKL or MAP2K1 or CSNK1G1 or STK32A or BUB1 or MAP3K2 or SIK2 or CDK1 or DCLK2 or PRKCE or CDC42BPG or EIF2AK3 or TP53RK or MOS or OXSR1 or MAP3K11 or PLK3 or BRSK2 or ATR or RPS6KB2 or CLK2 or ULK1 or RPS6KA3 or TSSK6 or ERN1 or GAK or AURKB or CLK3 or CSNK1A1L or PAK2 or MAP3K15 or MAPK15 or LMTK1 or LIMK2 or CAMK1D or RIPK4 or TBK1 or CHEK2 or PRKX or IRAK1 or PRKD1 or SRPK3 or CDK10 or MAPK11 or PRKG1 or BCR or MAPK12 or PRKAR1B or SBK1 or LRRK2 or STK31 or PIK3R4 or WNK3 or DAPK1 or NEK5 or MAP3K5 or IRAK4 or PIM3 or TLK1 or STK39 or CDC42BPB or MAP3K3 or BMPR2 or WHR1 or CSNK2B or CDKL4 or TSSK2 or ENSG00000206342 or ENSG00000206406 or STK38L or TSSK1B or CSNK1E or WEE2 or ENSG00000224398 or ENSG00000224774 or ENSG00000226033 or ENSG00000226257 or ENSG00000228875 or ENSG00000230700 or ENSG00000234947 or ENSG00000236250 or CDK11B or CDK3 or PRKDC or ENSG00000261893 or ENSG00000263042 or IKBKE or ENSG00000274205 or ENSG00000275199 or ENSG00000277273 or ENSG00000281320 or ENSG00000281877 or ENSG00000282928 or ENSG00000284096 or ENSG00000285140 or ENSG00000285379

106. HMR_9578, EC 3.1.3.16
   H2O + phosphoprotein -> [protein] + Pi  (cytosol)
   Genes: (PPP3CA and PPP3R1) or (PPP2R1A and PPP2CA) or (PPP2CB and PPP2R1A and PPP2R2A) or PPP5C or PHLPP2 or CTDP1 or PPP2R3A or PPP2R2C or DUSP13B or DUSP12 or PHLPP1 or SSH1 or PPEF1 or PPM1F or CDKN3 or PPM1A or PPP3CB or DUSP3 or PTPMT1 or DUSP16 or EPM2A or DUSP22 or PPM1G or PPP6C or PPP1R3C or DUSP1 or DUSP4 or PPP3CC or RPAP2 or STYXL1 or DUSP9 or PPP1R1B or ILKAP or DUSP26 or PPP1R1A or PPP2R1B or PPM1B or DUSP5 or DUSP6 or SSH2 or DUSP10 or DUSP11 or CTDSP1 or CTDSPL or DUSP15 or PPP4C or PPP1R3A or PPEF2 or PPP2R2B or DUSP2 or DUSP23 or SSU72 or DUSP19 or PPM1K or DUSP7 or PPM1M or UBLCP1 or DUSP18 or ENSG00000167393 or PPM1D or PPP1CA or SSH3 or PPM1E or CTDSP2 or PPP1R2 or DUSP8 or PPP1CC or PPP3R2 or DUSP28 or DUSP29 or DUSP21 or STYXL2 or PPP1CB or PGAM5 or ENSG00000273793 or ENSG00000273850 or ENSG00000275932 or DUSP14 or ENSG00000276438 or ENSG00000278165 or ENSG00000280962 or ENSG00000281660 or ENSG00000282752 or ENSG00000285206

107. HMR_9543, EC 2.3.2.5
   L-glutaminyl-peptide -> 5-oxoprolyl-peptide + NH3  (cytosol)
   Genes: QPCT

108. HMR_9544, EC 1.8.4.11
   H2O + oxidized thioredoxin + peptide-L-methionine <-> peptide-L-methionine-(S)-S-oxide + thioredoxin  (cytosol)
   Genes: MSRA or ENSG00000285250

109. HMR_9545, EC 1.4.3.13
   H2O + O2 + peptidyl-L-lysyl-peptide -> H2O2 + NH3 + peptidyl-allysyl-peptide  (cytosol)
   Genes: LOX or LOXL2

110. HMR_9546, EC 6.5.1.4
   AMP + H+ + PPi + RNA-terminal-2,3-cyclic-phosphate <-> ATP + RNA-3-terminal-phosphate  (cytosol)
   Genes: RCL1 or RTCA

111. HMR_9547, EC 2.7.8.17
   lysosomal-enzyme-D-mannose + UDP-N-acetylglucosamine <-> lysosomal-enzyme-N-acetyl-D-glucosaminyl-phospho-D-mannose + UMP  (cytosol)
   Genes: GNPTAB

112. HMR_9549, EC 2.1.1.98
   H+ + peptide-2-[3-carboxy-3-(methylammonio)propyl]-L-histidine + SAH <-> peptide-2-(3-carboxy-3-aminopropyl)-L-histidine + SAM  (cytosol)
   Genes: DPH5

113. HMR_9550, EC 1.16.1.8
   2 [methionine synthase]-cob(II)alamin + NADPH + 2 SAM <-> 2 [methionine synthase]-methylcob(I)alamin + H+ + NADP+ + 2 SAH  (cytosol)
   Genes: MTRR

114. HMR_9551, EC 3.5.1.88
   formyl-L-methionyl-peptide + H2O -> formate + H+ + methionyl-peptide  (cytosol)
   Genes: PDF

115. HMR_9552, EC 3.6.1.52
   diphospho-myo-inositol-polyphosphate + H2O -> myo-inositol-polyphosphate + Pi  (cytosol)
   Genes: NUDT10 or NUDT4 or NUDT11 or NUDT3

116. HMR_9553, EC 1.14.11.4
   AKG + H+ + O2 + procollagen-L-lysine -> CO2 + L-hydroxylysine + succinate  (cytosol)
   Genes: PLOD1 or PLOD3 or PLOD2

117. GTP:5-Hydroxy-L-Lysine O-Phosphotransferase (HMR_9801), EC 2.7.1.81
   GTP + L-hydroxylysine <-> GDP + 5-Phosphonooxy-L-lysine  (cytosol)
   Genes: HYKK

118. 5-Phosphonooxy-L-Lysine Phospho-Lyase (HMR_9807), EC 4.2.3.134
   H2O + 5-Phosphonooxy-L-lysine -> 2-aminoadipate 6-semialdehyde + H+ + NH3 + Pi  (cytosol)
   Genes: PHYKPL

119. HMR_9554, EC 3.1.1.77
   3-(acyloxy)acyl group of bacterial toxin + 2 H2O -> 3-hydroxyacyl group of bacterial toxin + 2 fatty acid-LD-TG1 pool  (cytosol)
   Genes: AOAH

120. HMR_9555, EC 3.2.1.21
   cis-beta-D-glucosyl-2-hydroxycinnamate + H2O -> cis-2-hydroxycinnamate + glucose + H+  (cytosol)
   Genes: GBA3

121. HMR_9556, EC 3.2.1.23
   H2O + lactose-6-phosphate -> lactose + Pi  (extracellular)
   Genes: LCT and GLB1L and GLB1 and TMPPE
   Evidence: PMID 3109378

122. HMR_9557, EC 1.2.1.41
   H+ + N-acetyl-L-glutamate-5-phosphate + NADPH -> N-acetyl-L-glutamate 5-semialdehyde + NADP+ + Pi  (mitochondria)
   Genes: ALDH18A1

123. HMR_9558, EC 3.1.3.18
   2-phosphoglycolate + H2O -> glycolate + Pi  (cytosol)
   Genes: PGP

124. HMR_9559, EC 2.7.7.15
   CTP + H+ + N-trimethyl-2-aminoethylphosphonate -> CMP-N-trimethyl-2-aminoethylphosphonate + PPi  (cytosol)
   Genes: PCYT1B or PCYT1A

125. HMR_9560, EC 2.7.7.14
   2-aminoethylphosphonate + CTP + H+ -> CMP-2-aminoethylphosphonate + PPi  (cytosol)
   Genes: PCYT2

126. HMR 9561 (HMR_9561)
   H2O + retinyl palmitate -> palmitate + retinol  (extracellular)
   Genes: CLPS
   Evidence: PMID 10769148, 8017323

127. HMR_9562, EC 1.4.3.6, 1.4.3.21, 1.4.3.22
   N-methylputrescine + O2 -> 1-methylpyrrolinium + H+ + H2O2 + NH3  (cytosol)
   Genes: AOC1 or AOC3 or AOC2

128. HMR_9563, EC 1.2.1.3
   H2O + NAD+ + perillyl aldehyde -> 2 H+ + NADH + perillic acid  (cytosol)
   Genes: ALDH3A2 or ALDH2 or ALDH1B1 or ALDH9A1 or ALDH7A1

129. HMR_9564, EC 1.2.1.4, 1.2.1.5
   H2O + NAD+ + perillyl aldehyde -> 2 H+ + NADH + perillic acid  (mitochondria)
   Genes: ALDH2 or ALDH1B1 or ALDH7A1

130. HMR_9565, EC 4.2.1.18
   H2O + trans-2-methyl-5-isopropylhexa-2,5-dienoyl-CoA -> 3-hydroxy-2,6-dimethyl-5-methylene-heptanoyl-CoA  (mitochondria)
   Genes: AUH

131. HMR_9566, EC 5.3.3.-, 5.3.3.8
   H2O + trans-2-methyl-5-isopropylhexa-2,5-dienoyl-CoA -> 3-hydroxy-2,6-dimethyl-5-methylene-heptanoyl-CoA  (peroxisome)
   Genes: ECH1 or EHHADH or ENSG00000282853

132. HMR_9567, EC 4.2.1.18
   cis-2-methyl-5-isopropylhexa-2,5-dienoyl-CoA + H2O -> 3-hydroxy-2,6-dimethyl-5-methylene-heptanoyl-CoA  (mitochondria)
   Genes: AUH

133. HMR_9568
   cis-2-methyl-5-isopropylhexa-2,5-dienoyl-CoA + H2O -> 3-hydroxy-2,6-dimethyl-5-methylene-heptanoyl-CoA  (peroxisome)
   Genes: ECH1 or EHHADH or ENSG00000282853

134. HMR_9570, EC 3.6.1.17
   H2O + P1,P4-bis(5-adenosyl)-tetraphosphate -> AMP + ATP + 2 H+  (cytosol)
   Genes: NUDT2

135. HMR_9571, EC 2.3.2.2
   gamma-glutamyl-beta-cyanoalanine + H2O -> glutamate + H+ + L-3-cyanoalanine  (extracellular)
   Genes: GGT5 or GGT1 or GGTLC2 or GGT7 or ENSG00000133475 or GGT6 or GGTLC3
   Evidence: PMID 1968061

136. HMR_9572, EC 2.3.2.2
   glutamate + 2 H+ + L-3-cyanoalanine -> CO2 + gamma-glutamyl-3-aminopropiononitrile + H2O  (extracellular)
   Genes: GGT5 or GGT1 or GGTLC2 or GGT7 or ENSG00000133475 or GGT6 or GGTLC3
   Evidence: PMID 1968061

137. HMR_9573, EC 2.4.1.17
   4-hydroxy-all-trans-retinyl-acetate + UDP-glucuronate -> H+ + rac-4-hydroxy-4-O-(beta-D-glucuronide)-all-trans-retinyl-acetate + UDP  (cytosol)
   Genes: UGT2B10 or UGT2A3 or UGT2B28 or UGT3A1 or UGT2B4 or UGT1A6 or UGT3A2 or UGT2B7 or UGT2A1 or UGT2B15 or UGT2B17 or UGT2B11 or UGT1A5 or UGT1A9 or UGT1A1 or ENSG00000242366 or UGT1A10 or UGT1A3 or UGT1A7 or UGT1A4
   Evidence: PMID 10702251

138. HMR_9574, EC 2.4.1.17
   4-hydroxy-all-trans-retinyl-acetate + UDP-glucuronate -> H+ + rac-4-hydroxy-4-O-(beta-D-glucuronide)-all-trans-retinyl-acetate + UDP  (endoplasmic reticulum)
   Genes: UGT2B10 or UGT2A3 or UGT2B28 or UGT3A1 or UGT2B4 or UGT1A6 or UGT3A2 or UGT2B7 or UGT2A1 or UGT2B15 or UGT2B17 or UGT2B11 or UGT1A5 or UGT1A9 or UGT1A1 or ENSG00000242366 or UGT1A10 or UGT1A3 or UGT1A7 or UGT1A4
   Evidence: PMID 10702251

139. HMR_9575, EC 2.1.1.13
   5-methyltetrahydropteroyltri-L-glutamate + selenohomocysteine -> selenomethionine + tetrahydropteroyltri-L-glutamate  (cytosol)
   Genes: MTR

140. HMR_9579, EC 2.7.11.1
   ATP + protamine -> ADP + O-phosphoprotamine  (cytosol)
   Genes: (RAF1 and BRAF) or (STK4 and STK3) or (TRPM7 and TRPM6) or (CSNK2A2 and CSNK2A1) or PRKAR2B or MARK4 or MAP4K3 or MAP4K5 or VRK2 or DAPK2 or TRIO or EIF2AK2 or RIOK2 or WNK1 or HIPK2 or SLK or ROCK1 or MAST4 or MAP4K4 or RPS6KA2 or MYO3B or RPS6KA6 or SPEG or MARK2 or STK10 or NUAK1 or MARK3 or PAK3 or ARAF or MKNK1 or STK17B or ULK2 or MAST2 or EIF2AK1 or AURKA or MAPKAPK5 or IRAK3 or ENSG00000093134 or MYO3A or SRPK1 or CDC7 or MAST3 or MKNK2 or VRK1 or RPS6KA5 or SGK2 or PAK5 or RIOK3 or PIM2 or STK24 or SGK3 or RIPK2 or MAP4K1 or DMPK or VRK3 or AURKC or AKT2 or MAST1 or LIMK1 or RPS6KB1 or PRKAR1A or HIPK3 or STK38 or PRP4K or CSNK1A1 or PRKAR2A or NEK11 or MAPKAPK3 or NEK4 or STK16 or PASK or AAK1 or MARK1 or AKT3 or NEK2 or RPS6KA1 or SGK1 or NEK6 or NEK9 or MASTL or CIT or RIOK1 or GTF2F1 or STK35 or WNK4 or PKMYT1 or EIF2AK4 or RIPK3 or PRKCSH or STK33 or PAK4 or LATS1 or DSTYK or DCLK1 or CSNK1G2 or IRAK2 or ROCK2 or ERN2 or STK26 or TAOK3 or SRPK2 or NEK3 or RPS6KC1 or PRPF4 or PIM1 or RIPK1 or NEK1 or ENSG00000137843 or BMP2K or TSSK4 or ULK3 or PDPK1 or MINK1 or CSNK1D or HUNK or AKT1 or MAP3K21 or CDC42BPA or MYLK4 or TLK2 or CASK or TAF1 or PSKH2 or PAK1 or ATM or CHEK1 or TAOK2 or LATS2 or CSNK1G3 or NEK7 or UHMK1 or STK32B or LRRK1 or TNIK or TTN or BUB1B or SMG1 or PINK1 or PSKH1 or KALRN or BRSK1 or TAOK1 or SIK3 or NEK8 or RPS6KA4 or TSSK3 or MAPKAPK2 or HIPK1 or STK36 or NUAK2 or SNRK or STK17A or WNK2 or MELK or STK32C or ILK or WEE1 or DAPK3 or ULK4 or MAP4K2 or MLKL or CSNK1G1 or STK32A or BUB1 or SIK2 or DCLK2 or CDC42BPG or EIF2AK3 or TP53RK or MOS or OXSR1 or BRSK2 or ATR or RPS6KB2 or ULK1 or RPS6KA3 or TSSK6 or ERN1 or GAK or AURKB or CSNK1A1L or PAK2 or LMTK1 or LIMK2 or RIPK4 or CHEK2 or IRAK1 or SRPK3 or BCR or PRKAR1B or SBK1 or LRRK2 or STK31 or PIK3R4 or WNK3 or DAPK1 or NEK5 or IRAK4 or PIM3 or TLK1 or STK39 or CDC42BPB or WHR1 or TSSK2 or ENSG00000206342 or STK38L or TSSK1B or CSNK1E or WEE2 or ENSG00000226033 or ENSG00000226257 or ENSG00000234947 or ENSG00000236250 or PRKDC or ENSG00000263042 or ENSG00000275199 or ENSG00000281877 or ENSG00000282928 or ENSG00000284096 or ENSG00000285140 or ENSG00000285379

141. HMR_9798, EC 6.3.2.4
   ATP + 2 D-alanine -> ADP + H+ + Pi + D-alanyl-D-alanine  (cytosol)

142. HMR_9806, EC 5.3.4.1
   GSH + insulin-(SS) -> GSSG + Insulin-(SH)2  (cytosol)
   Genes: PDIA5 or PDIA6 or PDIA4 or TMX3 or PDIA3 or PDIA2 or P4HB

143. HMR_9488, EC 2.7.11.19
   2 [phosphorylase B] + 4 ATP -> [phosphorylase A] + 4 ADP  (cytosol)
   Genes: (PHKA1 and PHKB and PHKG1) or PHKA2 or CALM2 or PHKG2 or CALM3 or CALM1

144. HMR_9489, EC 3.1.3.17
   [phosphorylase A] + 4 H2O -> 2 [phosphorylase B] + 4 Pi  (cytosol)

145. HMR_9493, EC 2.7.11.18
   m00190c + ATP -> [myosin light chain]-phosphate + ADP  (cytosol)
   Genes: MYLK or MYLK2 or OBSL1 or MYLK3 or MYLK4

146. HMR_9494, EC 3.1.3.53
   [myosin light chain]-phosphate + H2O -> m00190c + Pi  (cytosol)

147. HMR_9516, EC 3.1.3.43
   [pyruvate dehydrogenase (acetyl transferring)]-phosphate + H2O -> [pyruvate dehydrogenase (acetyl transferring)] + Pi  (cytosol)
   Genes: PDP1 or PDP2

148. HMR_9517, EC 2.7.11.2
   [pyruvate dehydrogenase (acetyl transferring)] + ATP -> [pyruvate dehydrogenase (acetyl transferring)]-phosphate + ADP + H+  (cytosol)
   Genes: PDK4 or PDK2 or PDK3 or PDK1

149. HMR_9539, EC 1.1.4.1
   H2O + oxidized dithiothreitol + vitamin K -> dithiothreitol + vitamin K epoxide  (cytosol)
   Genes: VKORC1

150. HMR_9540, EC 4.4.1.16
   dithiothreitol + selenocysteine -> alanine + H+ + oxidized dithiothreitol + selenide  (cytosol)
   Genes: SCLY